Glycolysis / Gluconeogenesis in an organism or community that the file does not name
Subsystem of E. coli iJR904 (bioasp/meneco-pp), a genome-scale metabolic model of an organism or community that the file does not name. It holds 14 reactions.
The model file names no subsystems; reactions are grouped by the subsystem or pathway that their identifiers have in BiGG, VMH, KEGG or MetaCyc, so a group may be only a fragment of its pathway.

reaction | equation | compartment | EC | gene rule | PMID
ENO: Enolase | D-Glycerate 2-phosphate ⇌ Phosphoenolpyruvate + H2O | cytosol | 4.2.1.11 | - | -
PYK: Pyruvate kinase | ADP C10H12N5O10P2 + H+ + Phosphoenolpyruvate → Pyruvate + ATP C10H12N5O13P3 | cytosol | 2.7.1.40 | - | -
PDH: Pyruvate dehydrogenase | CoA + NAD+ + Pyruvate → CO2 + Acetyl-CoA + NADH | cytosol | 1.2.1, 1.2.1.51, 1.2.4.1 | - | -
PPS: Phosphoenolpyruvate synthase | ATP C10H12N5O13P3 + H2O + Pyruvate → Phosphoenolpyruvate + 2 H+ + Phosphate + AMP C10H12N5O7P | cytosol | 2.7.9.2 | - | -
GLCS1: Glycogen synthase (ADPGlc) | ADPglucose C16H23N5O15P2 → Glycogen C6H10O5 + ADP C10H12N5O10P2 + H+ | cytosol | 2.4.1.21 | - | -
GLBRAN2: 1,4-alpha-glucan branching enzyme (glycogen -> bglycogen) | Glycogen C6H10O5 → Branching glycogen | cytosol | 2.4.1.18 | - | -
GLDBRAN2: Glycogen debranching enzyme (bglycogen -> glycogen) | Branching glycogen → Glycogen C6H10O5 | cytosol | 2.4.1.18 | - | -
PGI: Glucose-6-phosphate isomerase | D-Glucose 6-phosphate ⇌ D-Fructose 6-phosphate | cytosol | 5.3.1.9 | - | -
F6PA: Fructose 6-phosphate aldolase | D-Fructose 6-phosphate ⇌ Glyceraldehyde 3-phosphate + Dihydroxyacetone | cytosol | 4.1.2 | - | -
FBA: Fructose-bisphosphate aldolase | D-Fructose 1,6-bisphosphate ⇌ Glyceraldehyde 3-phosphate + Dihydroxyacetone phosphate | cytosol | 4.1.2.13 | - | -
GAPD: Glyceraldehyde-3-phosphate dehydrogenase | Glyceraldehyde 3-phosphate + NAD+ + Phosphate ⇌ H+ + 3-Phospho-D-glyceroyl phosphate + NADH | cytosol | 1.2.1.12, 1.2.1.59 | - | -
PGK: Phosphoglycerate kinase | 3-Phospho-D-glycerate + ATP C10H12N5O13P3 ⇌ ADP C10H12N5O10P2 + 3-Phospho-D-glyceroyl phosphate | cytosol | 2.7.2.3 | - | -
PFK: Phosphofructokinase | ATP C10H12N5O13P3 + D-Fructose 6-phosphate → ADP C10H12N5O10P2 + H+ + D-Fructose 1,6-bisphosphate | cytosol | 2.7.1.11 | - | -
PGM: Phosphoglycerate mutase | D-Glycerate 2-phosphate ⇌ 3-Phospho-D-glycerate | cytosol | 5.4.2.1, 5.4.2.11, 5.4.2.12 | - | -